Nucleotide Salvage Pathway in an organism or community that the file does not name
Subsystem of iPC815 (SBRG/bigg_models_data), a genome-scale metabolic model of an organism or community that the file does not name. It holds 101 reactions and 50 genes.

- 2;3-Cyclic UMP + H2O → H+ + 3-UMP in the periplasm. 2;3-cyclic-nucleotide phosphodiesterase (UMP) (periplasm) (EC 3.1.4.16), encoded by YPO3530.
- 2;3-Cyclic CMP + H2O → H+ + 3-cmp in the periplasm. 2;3-cyclic-nucleotide phosphodiesterase (CMP) (periplasm) (EC 3.1.4.16), encoded by YPO3530.
- H2O + 3-cmp → Phosphate + Cytidine in the periplasm. 3-nucleotidase (CMP) (periplasm) (EC 3.1.3.6), encoded by YPO3530.
- H2O + 2;3-Cyclic AMP → H+ + 3-AMP in the periplasm. 2;3-cyclic-nucleotide phosphodiesterase (AMP) (periplasm) (EC 3.1.4.16), encoded by YPO3530.
- H2O + 3-AMP → Phosphate + Adenosine in the periplasm. 3-nucleotidase (AMP) (periplasm) (EC 3.1.3.6), encoded by YPO3530.
- H2O + 2;3-Cyclic GMP → H+ + 3-GMP in the periplasm. 2;3-cyclic-nucleotide phosphodiesterase (GMP) (periplasm) (EC 3.1.4.16), encoded by YPO3530.
- 3-GMP + H2O → Phosphate + Guanosine in the periplasm. 3-nucleotidase (GMP) (periplasm) (EC 3.1.3.6), encoded by YPO3530.
- ATP + 3-Dehydro-L-gulonate → ADP + H+ + 3-keto-L-gulonate-6-phosphate in the cytosol. 3-nucleotidase (UMP) (periplasm) (EC 3.1.3.6), encoded by YPO3530.
- AMP + GTP ⇌ ADP + GDP in the cytosol. adentylate kinase (GTP) (EC 2.7.4.10, 2.7.4.4), encoded by YPO3118.
- ITP + AMP ⇌ ADP + IDP in the cytosol. adentylate kinase (ITP), encoded by YPO3118.
- ATP → cAMP + Diphosphate in the cytosol. adenylate cyclase (EC 4.6.1.1), encoded by YPO3848.
- ADPribose + H2O → alpha-D-Ribose 5-phosphate + 2 H+ + AMP in the cytosol. ADPribose diphosphatase (EC 3.6.1.13), encoded by YPO0144.
- H2O + AMP → alpha-D-Ribose 5-phosphate + Adenine in the cytosol. AMP nucleosidase (EC 3.2.2.4), encoded by YPO2288.
- 5-Phospho-alpha-D-ribose 1-diphosphate + Adenine → AMP + Diphosphate in the cytosol. adenine phosphoribosyltransferase (EC 2.4.2.7, 2.4.2.8), encoded by YPO3123.
- Phosphate + Adenosine ⇌ alpha-D-Ribose 1-phosphate + Adenine in the cytosol. purine-nucleoside phosphorylase (Adenosine) (EC 2.4.2.1), encoded by YPO0440.
- Deoxyadenosine + Phosphate ⇌ 2-Deoxy-D-ribose 1-phosphate + Adenine in the cytosol. purine-nucleoside phosphorylase (Deoxyadenosine) (EC 2.4.2.1), encoded by YPO0440.
- Phosphate + Deoxyuridine ⇌ Uracil + 2-Deoxy-D-ribose 1-phosphate in the cytosol. deoxyuridine phosphorylase (EC 2.4.2.1, 2.4.2.2, 2.4.2.3), encoded by YPO0440.
- Phosphate + Deoxyguanosine ⇌ 2-Deoxy-D-ribose 1-phosphate + Guanine in the cytosol. purine-nucleoside phosphorylase (Deoxyguanosine) (EC 2.4.2.1, 2.4.2.4), encoded by (YPO1171) or (YPO0440).
- Phosphate + Deoxyinosine ⇌ Hypoxanthine + 2-Deoxy-D-ribose 1-phosphate in the cytosol. purine-nucleoside phosphorylase (Deoxyinosine) (EC 2.4.2.1, 2.4.2.4), encoded by (YPO1171) or (YPO0440).
- Hypoxanthine + 5-Phospho-alpha-D-ribose 1-diphosphate → Diphosphate + IMP in the cytosol. hypoxanthine phosphoribosyltransferase (Hypoxanthine) (EC 2.4.2.8), encoded by (YPO3225) or (YPO3408).
- IMP + H2O → Phosphate + Inosine in the cytosol. 5-nucleotidase (IMP) (EC 3.1.3.5, 3.1.3.99), encoded by YPO3358.
- Inosine + ATP → H+ + IMP + ADP in the cytosol. insosine kinase (EC 2.7.1.73), encoded by YPO3095.
- Inosine + Phosphate ⇌ Hypoxanthine + alpha-D-Ribose 1-phosphate in the cytosol. purine-nucleoside phosphorylase (Inosine) (EC 2.4.2.1, 2.4.2.15), encoded by (YPO1171) or (YPO0440).
- Phosphate + Guanosine ⇌ alpha-D-Ribose 1-phosphate + Guanine in the cytosol. purine-nucleoside phosphorylase (Guanosine) (EC 2.4.2.1, 2.4.2.15), encoded by (YPO1171) or (YPO0440).
- 5-Phospho-alpha-D-ribose 1-diphosphate + Guanine → Diphosphate + GMP in the cytosol. guanine phosphoribosyltransferase (EC 2.4.2.22, 2.4.2.7, 2.4.2.8), encoded by (YPO3225) or (YPO3408).
- ATP + GMP ⇌ GDP + ADP in the cytosol. guanylate kinase (GMP:ATP) (EC 2.7.4.8), encoded by YPO0040.
- GMP + H2O → Guanosine + Phosphate in the cytosol. 5-nucleotidase (GMP) (EC 3.1.3.5), encoded by YPO3358.
- Guanosine + ATP → ADP + H+ + GMP in the cytosol. guanosine kinase (EC 2.7.1.73), encoded by YPO3095.
- Xanthosine + Phosphate ⇌ alpha-D-Ribose 1-phosphate + Xanthine in the cytosol. purine-nucleoside phosphorylase (Xanthosine) (EC 2.4.2.-, 2.4.2.1), encoded by YPO1171.
- Uridine + Phosphate ⇌ alpha-D-Ribose 1-phosphate + Uracil in the cytosol. pyrimidine-nucleoside phosphorylase (uracil) (EC 2.4.2.2, 2.4.2.3), encoded by YPO3786.
- 5-Phospho-alpha-D-ribose 1-diphosphate + Uracil → Diphosphate + UMP in the cytosol. uracil phosphoribosyltransferase (EC 2.4.2.9), encoded by YPO2827.
- H2O + UMP → Uridine + Phosphate in the cytosol. 5-nucleotidase (UMP) (EC 3.1.3.5), encoded by (YPO3358) or (YPO2295).
- Uridine + GTP → H+ + UMP + GDP in the cytosol. uridine kinase (GTP:Uridine) (EC 2.7.1.48), encoded by YPO1524.
- UMP + ATP ⇌ ADP + UDP in the cytosol. UMP kinase (EC 2.7.4.14, 2.7.4.22, 2.7.4.4), encoded by (YPO1391) or (YPO1046).
- 5-Phospho-alpha-D-ribose 1-diphosphate + Xanthine → Diphosphate + Xanthosine 5-phosphate in the cytosol. xanthine phosphoribosyltransferase (EC 2.4.2.22, 2.4.2.8), encoded by YPO3225.
- Xanthosine 5-phosphate + H2O → Phosphate + Xanthosine in the cytosol. 5-nucleotidase (XMP) (EC 3.1.3.5), encoded by YPO3358.
- H2O + P1;P4-Bis(5-adenosyl) tetraphosphate → 2 H+ + 2 ADP in the cytosol. Ap4A hydrolase (EC 3.6.1.41), encoded by YPO0490.
- P1;P5-Bis(5-adenosyl) pentaphosphate + H2O → ADP + ATP + 2 H+ in the cytosol. Ap5A hydrolase (EC 3.6.1.61), encoded by YPO0490.
- Cytosine + H2O + H+ → Uracil + Ammonium in the cytosol. Cytosine deaminase (EC 3.5.4.1), encoded by YPO0162.
- CMP + ATP ⇌ CDP + ADP in the cytosol. cytidylate kinase (CMP) (EC 2.7.4.14, 2.7.4.25), encoded by YPO1391.
- CDP + ATP ⇌ CTP + ADP in the cytosol. nucleoside-diphosphate kinase (ATP:CDP) (EC 2.7.4.6), encoded by (YPO2883) or (YPO3118).
- CTP + H2O → Phosphate + CDP + H+ in the cytosol. nucleoside-triphosphatase (CTP) (EC 3.6.1.15, 3.6.1.5), encoded by YPO0365.
- Reduced thioredoxin + CDP → dCDP + Oxidized thioredoxin + H2O in the cytosol. ribonucleoside-diphosphate reductase (CDP) (EC 1.17.4.1), encoded by (YPO3270) or (YPO3868).
- dCDP + ATP ⇌ dCTP + ADP in the cytosol. nucleoside-diphosphate kinase (ATP:dCDP) (EC 2.7.4.6), encoded by (YPO3118) or (YPO2883).
- dCTP + H+ + H2O → dUTP + Ammonium in the cytosol. dCTP deaminase (EC 3.5.4.13), encoded by YPO1525.
- dUTP + H2O → Diphosphate + dUMP + H+ in the cytosol. dUTP diphosphatase (EC 3.6.1.-, 3.6.1.23, 3.6.1.9), encoded by YPO0047.
- H2O + dUMP → Deoxyuridine + Phosphate in the cytosol. 5-nucleotidase (dUMP) (EC 3.1.3.5, 3.1.3.89), encoded by (YPO2559) or (YPO3358) or (YPO2295).
- Deoxyuridine + ATP → H+ + dUMP + ADP in the cytosol. deoxyuridine kinase (ATP:Deoxyuridine) (EC 2.7.1.145, 2.7.1.21), encoded by YPO2176.
- dUMP + 5;10-Methylenetetrahydrofolate → dTMP + 7;8-Dihydrofolate in the cytosol. thymidylate synthase (EC 2.1.1.45), encoded by YPO0783.
- dTMP + ATP ⇌ ADP + dTDP in the cytosol. dTMP kinase (EC 2.7.4.12, 2.7.4.13, 2.7.4.9), encoded by YPO1605.
- dTDP + ATP ⇌ ADP + dTTP in the cytosol. nucleoside-diphosphate kinase (ATP:dTDP) (EC 2.7.4.6), encoded by (YPO3118) or (YPO2883).
- H2O + dTTP → Diphosphate + H+ + dTMP in the cytosol. Nucleoside triphosphate pyrophosphorylase (dttp) (EC 3.6.1.19, 3.6.1.9), encoded by YPO3378.
- H2O + dTMP → Thymidine + Phosphate in the cytosol. 5-nucleotidase (dTMP) (EC 3.1.3.35, 3.1.3.5, 3.1.3.89), encoded by (YPO2559) or (YPO3358) or (YPO2295).
- Thymidine + ATP → dTMP + H+ + ADP in the cytosol. thymidine kinase (ATP:thymidine) (EC 2.7.1.145, 2.7.1.21), encoded by YPO2176.
- dUMP + ATP ⇌ ADP + dUDP in the cytosol. uridylate kinase (dUMP) (EC 2.7.4.13, 2.7.4.4, 2.7.4.9), encoded by YPO1046.
- dUDP + ATP ⇌ dUTP + ADP in the cytosol. nucleoside-diphosphate kinase (ATP:dUDP) (EC 2.7.4.6), encoded by (YPO3118) or (YPO2883).
- dCTP + H2O → dCMP + Diphosphate + H+ in the cytosol. Nucleoside triphosphate pyrophosphorylase (dctp) (EC 3.6.1.12, 3.6.1.65, 3.6.1.9), encoded by (YPO3378) or (YPO2167).
- H2O + dCMP → Deoxycytidine + Phosphate in the cytosol. 5-nucleotidase (dCMP) (EC 3.1.3.5, 3.1.3.89), encoded by (YPO2559) or (YPO3358).
- H+ + Deoxycytidine + H2O → Deoxyuridine + Ammonium in the cytosol. deoxycytidine deaminase (EC 3.5.4.5), encoded by YPO1512.
- glutaredoxin (reduced) + CDP → dCDP + glutaredoxin (oxidized) + H2O in the cytosol. ribonucleoside-diphosphate reductase (CDP) (glutaredoxin), encoded by ((YPO0066) and ((YPO2649) and (YPO2648))) or ((YPO2383) and ((YPO2649) and (YPO2648))) or ((YPO1327) and ((YPO2649) and (YPO2648))).
- H2O + CTP → CMP + H+ + Diphosphate in the cytosol. Nucleoside triphosphate pyrophosphorylase (ctp) (EC 3.6.1.65, 3.6.1.8, 3.6.1.9), encoded by (YPO3378) or (YPO2167).
- CTP + flavodoxin (reduced) → H2O + dCTP + flavodoxin (oxidized) in the cytosol. ribonucleoside-triphosphate reductase (CTP) (flavodoxin), encoded by ((YPO0893) and (YPO0088) and (YPO3454) and (YPO3455)) or ((YPO0893) and (YPO3454)) or ((YPO2635) and (YPO3454)) or ((YPO2635) and (YPO0088) and (YPO3454) and (YPO3455)).
- H2O + P1;P4-Bis(5-guanosyl) tetraphosphate → 2 GDP + 2 H+ in the cytosol. Gp4G hydrolase, encoded by YPO0490.
- ATP + GDP ⇌ ADP + GTP in the cytosol. nucleoside-diphosphate kinase (ATP:GDP) (EC 2.7.4.6), encoded by (YPO3118) or (YPO2883).
- UDP + ATP ⇌ ADP + UTP in the cytosol. nucleoside-diphosphate kinase (ATP:UDP) (EC 2.7.4.6), encoded by (YPO3118) or (YPO2883).
- H2O + UTP → H+ + UMP + Diphosphate in the cytosol. Nucleoside triphosphate pyrophosphorylase (utp) (EC 3.6.1.8, 3.6.1.9), encoded by YPO3378.
- flavodoxin (reduced) + UTP → dUTP + H2O + flavodoxin (oxidized) in the cytosol. ribonucleoside-triphosphate reductase (UTP) (flavodoxin), encoded by ((YPO0893) and (YPO0088) and (YPO3454) and (YPO3455)) or ((YPO0893) and (YPO3454)) or ((YPO2635) and (YPO3454)) or ((YPO2635) and (YPO0088) and (YPO3454) and (YPO3455)).
- ATP + H+ + Nicotinate D-ribonucleotide ⇌ Deamino-NAD+ + Diphosphate in the cytosol. nicotinate-nucleotide adenylyltransferase (EC 2.7.7.1, 2.7.7.18), encoded by YPO2607.
- CMP + H2O → Phosphate + Cytidine in the cytosol. 5-nucleotidase (CMP) (EC 3.1.3.5, 3.1.3.91), encoded by YPO3358.
- H2O + Cytidine + H+ → Ammonium + Uridine in the cytosol. cytidine deaminase (EC 3.5.4.5), encoded by YPO1512.
- Cytidine + GTP → CMP + GDP + H+ in the cytosol. cytidine kinase (GTP) (EC 2.7.1.213, 2.7.1.48), encoded by YPO1524.
- H2O + AMP → Phosphate + Adenosine in the cytosol. 5-nucleotidase (AMP) (EC 3.1.3.5), encoded by YPO3358.
- Adenosine + ATP → AMP + ADP + H+ in the cytosol. adenosine kinase (EC 2.7.1.20, 2.7.1.74), encoded by YPO3118.
- ATP + H2O → ADP + H+ + Phosphate in the cytosol. nucleoside-triphosphatase (ATP) (EC 3.6.1.15, 3.6.1.3, 3.6.1.5), encoded by YPO0365.
- ITP + H2O → IDP + Phosphate + H+ in the cytosol. nucleoside-triphosphatase (ITP) (EC 3.6.1, 3.6.1.5), encoded by YPO0365.
- H2O + GTP → H+ + Phosphate + GDP in the cytosol. nucleoside-triphosphatase (GTP) (EC 3.6.1.15, 3.6.1.5, 3.6.5.1), encoded by YPO0365.
- H2O + GTP → H+ + GDP + Phosphate in the periplasm. nucleoside-triphosphatase (GTP) (periplasm) (EC 3.6.1.15, 3.6.1.5, 3.6.5.1), encoded by YPO1648.
- dITP + H2O → dIMP + H+ + Diphosphate in the cytosol. Nucleoside triphosphate pyrophosphorylase (ditp) (EC 3.6.1.-, 3.6.1.66), encoded by YPO0945.
- H2O + dIMP → Deoxyinosine + Phosphate in the cytosol. 5-nucleotidase (dIMP), encoded by (YPO2559) or (YPO3358).
- H2O + XTP → Xanthosine 5-phosphate + Diphosphate + H+ in the cytosol. Nucleoside triphosphate pyrophosphorylase (xtp) (EC 3.6.1.-, 3.6.1.66), encoded by YPO0945.
- H2O + GTP → Diphosphate + H+ + GMP in the cytosol. Nucleoside triphosphate pyrophosphorylase (gtp) (EC 3.6.1.-, 3.6.1.8, 3.6.1.9), encoded by (YPO3378) or (YPO0565).
- ATP + H2O → AMP + H+ + Diphosphate in the cytosol. Nucleoside triphosphate pyrophosphorylase (atp) (EC 3.6.1.8, 3.6.1.9), encoded by YPO3378.
- H2O + ITP → H+ + Diphosphate + IMP in the cytosol. Nucleoside triphosphate pyrophosphorylase (itp) (EC 3.6.1.-, 3.6.1.8, 3.6.1.9), encoded by YPO0945.
- H2O + GTP → Inorganic triphosphate + Guanosine in the cytosol. Nucleoside triphosphate tripolyhydrolase, encoded by YPO3383.
- ADP + Reduced thioredoxin → Oxidized thioredoxin + dADP + H2O in the cytosol. ribonucleoside-diphosphate reductase (ADP) (EC 1.17.4.1), encoded by (YPO3868) or (YPO3270).
- dAMP + ATP ⇌ dADP + ADP in the cytosol. deoxyadenylate kinase (EC 2.7.4.11, 2.7.4.13, 2.7.4.3), encoded by YPO3118.
- dADP + ATP ⇌ ADP + dATP in the cytosol. nucleoside-diphosphate kinase (ATP:dADP) (EC 2.7.4.6), encoded by (YPO3118) or (YPO2883).
- dATP + H2O → dAMP + H+ + Diphosphate in the cytosol. Nucleoside triphosphate pyrophosphorylase (datp) (EC 3.6.1.19, 3.6.1.9), encoded by (YPO3378) or (YPO2054).
- H2O + dAMP → Deoxyadenosine + Phosphate in the cytosol. 5-nucleotidase (dAMP) (EC 3.1.3.5, 3.1.3.89), encoded by (YPO2559) or (YPO3358).
- glutaredoxin (reduced) + ADP → glutaredoxin (oxidized) + dADP + H2O in the cytosol. ribonucleoside-diphosphate reductase (ADP) (glutaredoxin), encoded by ((YPO2383) and ((YPO2649) and (YPO2648))) or ((YPO1327) and ((YPO2649) and (YPO2648))) or ((YPO0066) and ((YPO2649) and (YPO2648))).
- Reduced thioredoxin + GDP → H2O + dGDP + Oxidized thioredoxin in the cytosol. ribonucleoside-diphosphate reductase (GDP) (EC 1.17.4.1), encoded by (YPO3270) or (YPO3868).
- dGMP + ATP ⇌ dGDP + ADP in the cytosol. deoxyguanylate kinase (dGMP:ATP) (EC 2.7.4.12, 2.7.4.13, 2.7.4.8), encoded by YPO0040.
- ATP + dGDP ⇌ dGTP + ADP in the cytosol. nucleoside-diphosphate kinase (ATP:dGDP) (EC 2.7.4.6), encoded by (YPO3118) or (YPO2883).
- dGTP + H2O → Diphosphate + H+ + dGMP in the cytosol. Nucleoside triphosphate pyrophosphorylase (dgtp) (EC 3.6.1.-, 3.6.1.19, 3.6.1.9), encoded by (YPO3378) or (YPO0565).
- H2O + dGMP → Phosphate + Deoxyguanosine in the cytosol. 5-nucleotidase (dGMP) (EC 3.1.3.5, 3.1.3.89), encoded by (YPO2559) or (YPO3358).
- dGTP + H2O → Deoxyguanosine + Inorganic triphosphate in the cytosol. Nucleoside triphosphate tripolyhydrolase (EC 3.1.5.1), encoded by YPO3383.
- glutaredoxin (reduced) + GDP → dGDP + glutaredoxin (oxidized) + H2O in the cytosol. ribonucleoside-diphosphate reductase (GDP) (glutaredoxin), encoded by ((YPO0066) and ((YPO2649) and (YPO2648))) or ((YPO2383) and ((YPO2649) and (YPO2648))) or ((YPO1327) and ((YPO2649) and (YPO2648))).
- UDP + Reduced thioredoxin → dUDP + H2O + Oxidized thioredoxin in the cytosol. ribonucleoside-diphosphate reductase (UDP) (EC 1.17.4.1), encoded by (YPO3270) or (YPO3868).
- glutaredoxin (reduced) + UDP → dUDP + glutaredoxin (oxidized) + H2O in the cytosol. ribonucleoside-diphosphate reductase (UDP) (glutaredoxin), encoded by ((YPO0066) and ((YPO2649) and (YPO2648))) or ((YPO2383) and ((YPO2649) and (YPO2648))) or ((YPO1327) and ((YPO2649) and (YPO2648))).
- ATP + flavodoxin (reduced) → flavodoxin (oxidized) + dATP + H2O in the cytosol. ribonucleoside-triphosphate reductase (ATP) (flavodoxin), encoded by ((YPO0893) and (YPO0088) and (YPO3454) and (YPO3455)) or ((YPO0893) and (YPO3454)) or ((YPO2635) and (YPO3454)) or ((YPO2635) and (YPO0088) and (YPO3454) and (YPO3455)).
- GTP + flavodoxin (reduced) → dGTP + H2O + flavodoxin (oxidized) in the cytosol. ribonucleoside-triphosphate reductase (GTP) (flavodoxin), encoded by ((YPO0893) and (YPO0088) and (YPO3454) and (YPO3455)) or ((YPO0893) and (YPO3454)) or ((YPO2635) and (YPO3454)) or ((YPO2635) and (YPO0088) and (YPO3454) and (YPO3455)).

Genes: YPO3530, YPO3118, YPO3848, YPO0144, YPO3123, YPO2288, YPO0490, YPO0162, YPO1512, YPO1524, YPO1391, YPO1525, YPO0040, YPO1605, YPO2176, YPO0440, YPO0047, YPO3095, YPO3225, YPO3408, YPO2883, YPO2607, YPO2559, YPO3358, YPO2295, YPO0365, YPO1648, YPO3378, YPO0565, YPO0945, YPO2167, YPO2054, YPO3383, YPO1171, YPO3786, YPO3868, YPO3270, YPO2383, YPO2649, YPO2648, YPO1327, YPO0066, YPO0893, YPO0088, YPO3454, YPO3455, YPO2635, YPO0783, YPO1046, YPO2827